One subsystem of iJO1366 (lolmomarchal/BMI_206_project), a genome-scale metabolic model of Escherichia coli str. K-12 substr. MG1655: 52 reactions and 99 genes.

reaction | equation | compartment | EC | gene rule | PMID
gamma-butyrobetainyl-CoA: carnitine CoA transferase | gamma-butyrobetainyl-CoA(3-) + (R)-carnitine <-> (R)-carnitinyl-CoA(3-) + 4-(trimethylammonio)butanoate | cytoplasm | 2.8.3.21 | caiB [b0038] | -
carnitine-CoA racemase | (R)-carnitinyl-CoA(3-) <-> (S)-carnitinyl-CoA(3-) | cytoplasm | 5.1.1 | caiD [b0036] | -
crotonobetainyl-CoA: carnitine CoA transferase | (R)-carnitine + (E)-4-(trimethylammonio)but-2-enoyl-CoA(3-) <-> (R)-carnitinyl-CoA(3-) + (E)-4-(trimethylammonio)but-2-enoate | cytoplasm | 2.8.3.21 | caiB [b0038] | -
Carnityl-CoA dehydratse | (R)-carnitinyl-CoA(3-) <-> (E)-4-(trimethylammonio)but-2-enoyl-CoA(3-) + H2O | cytoplasm | 4.2.1.149 | caiD [b0036] | -
Crotonobetaine-CoA Ligase | ATP(4-) + coenzyme A(4-) + (E)-4-(trimethylammonio)but-2-enoate -> ADP(3-) + (E)-4-(trimethylammonio)but-2-enoyl-CoA(3-) + phosphate | cytoplasm | - | caiC [b0037] | -
ATP synthase (four protons for one ATP) (periplasm) | ADP(3-) [cytoplasm] + phosphate [cytoplasm] + 4 hydron [periplasm] <-> ATP(4-) [cytoplasm] + 3 hydron [cytoplasm] + H2O [cytoplasm] | several | 3.6.3.14 | (atpF [b3736] and atpE [b3737] and atpB [b3738] and atpC [b3731] and atpD [b3732] and atpG [b3733] and atpA [b3734] and atpH [b3735] and atpI [b3739]) or (atpF [b3736] and atpE [b3737] and atpB [b3738] and atpC [b3731] and atpD [b3732] and atpG [b3733] and atpA [b3734] and atpH [b3735]) | -
Carnitine-CoA Ligase | ATP(4-) + coenzyme A(4-) + (R)-carnitine -> ADP(3-) + (R)-carnitinyl-CoA(3-) + phosphate | cytoplasm | - | caiC [b0037] | -
polyphosphate kinase | ATP(4-) + diphosphate(3-) <-> ADP(3-) + triphosphate(4-) | cytoplasm | 2.7.4.1 | ppk [b2501] | -
polyphosphate kinase | ATP(4-) + phosphate <-> ADP(3-) + diphosphate(3-) | cytoplasm | 2.7.4.1 | ppk [b2501] | -
D-Carnitine-CoA Ligase | ATP(4-) + coenzyme A(4-) + (S)-carnitine -> ADP(3-) + (S)-carnitinyl-CoA(3-) + phosphate | cytoplasm | - | caiC [b0037] | -
cytochrome oxidase bd (menaquinol-8: 2 protons) (periplasm) | 2 hydron [cytoplasm] + menaquinol-8 [cytoplasm] + 0.5 dioxygen [cytoplasm] -> H2O [cytoplasm] + menaquinone-8 [cytoplasm] + 2 hydron [periplasm] | several | - | appC [b0978] and appB [b0979] | -
NAD(P) transhydrogenase (periplasm) | NADH(2-) [cytoplasm] + NADP(3-) [cytoplasm] + 2 hydron [periplasm] -> 2 hydron [cytoplasm] + NAD(1-) [cytoplasm] + NADPH(4-) [cytoplasm] | several | 1.6.1.1 | pntB [b1602] and pntA [b1603] | -
cytochrome oxidase bd (ubiquinol-8: 2 protons) (periplasm) | 2 hydron [cytoplasm] + 0.5 dioxygen [cytoplasm] + ubiquinol-8 [cytoplasm] -> H2O [cytoplasm] + ubiquinone-8 [cytoplasm] + 2 hydron [periplasm] | several | - | (appC [b0978] and appB [b0979]) or (cydA [b0733] and cydB [b0734]) | -
Trimethylamine N-oxide reductase (menaquinol 8) (periplasm) | menaquinol-8 [cytoplasm] + hydron [periplasm] + trimethylamine N-oxide [periplasm] -> menaquinone-8 [cytoplasm] + H2O [periplasm] + trimethylammonium [periplasm] | several | - | (torC [b0996] and torA [b0997]) or (torZ [b1872] and torY [b1873]) | -
Formate Dehydrogenase (menaquinone-8) (periplasm) | 2 hydron [cytoplasm] + menaquinone-8 [cytoplasm] + formate [periplasm] -> menaquinol-8 [cytoplasm] + CO2 [periplasm] + hydron [periplasm] | several | 1.2.2.1 | (fdnG [b1474] and fdnH [b1475] and fdnI [b1476]) or (fdoI [b3892] and fdoH [b3893] and fdoG [b3894]) | -
Trimethylamine N-oxide reductase (demethylmenaquinol 8) (periplasm) | 2-demethylmenaquinol-8 [cytoplasm] + hydron [periplasm] + trimethylamine N-oxide [periplasm] -> 2-demethylmenaquinone-8 [cytoplasm] + H2O [periplasm] + trimethylammonium [periplasm] | several | - | (torC [b0996] and torA [b0997]) or (torZ [b1872] and torY [b1873]) | -
glycerol-3-phosphate dehydrogenase (demethylmenaquinone-8) | 2-demethylmenaquinone-8 + sn-glycerol 3-phosphate(2-) -> 2-demethylmenaquinol-8 + glycerone phosphate(2-) | cytoplasm | 1.1.99.5 | glpA [b2241] and glpB [b2242] and glpC [b2243] | -
Dimethyl sulfoxide reductase (Demethylmenaquinol 8) | 2-demethylmenaquinol-8 + dimethyl sulfoxide -> 2-demethylmenaquinone-8 + dimethyl sulfide + H2O | cytoplasm | - | dmsA [b0894] and dmsB [b0895] and dmsC [b0896] | -
Hydrogenase (Demethylmenaquinone-8: 2 protons) (periplasm) | 2-demethylmenaquinone-8 [cytoplasm] + 2 hydron [cytoplasm] + dihydrogen [cytoplasm] -> 2-demethylmenaquinol-8 [cytoplasm] + 2 hydron [periplasm] | several | 1.18.99.1 | (hyaA [b0972] and hyaB [b0973] and hyaC [b0974]) or (hybC [b2994] and hybB [b2995] and hybA [b2996] and hybO [b2997]) | -
Dimethyl sulfoxide reductase (Demethylmenaquinol 8) (periplasm) | 2-demethylmenaquinol-8 [cytoplasm] + dimethyl sulfoxide [periplasm] -> 2-demethylmenaquinone-8 [cytoplasm] + dimethyl sulfide [periplasm] + H2O [periplasm] | several | - | torZ [b1872] and torY [b1873] | -
NADH dehydrogenase (demethylmenaquinone-8 & 3 protons) (periplasm) | 2-demethylmenaquinone-8 [cytoplasm] + 4 hydron [cytoplasm] + NADH(2-) [cytoplasm] -> 2-demethylmenaquinol-8 [cytoplasm] + NAD(1-) [cytoplasm] + 3 hydron [periplasm] | several | 1.6.5.3 | nuoN [b2276] and nuoM [b2277] and nuoL [b2278] and nuoK [b2279] and nuoJ [b2280] and nuoI [b2281] and nuoH [b2282] and nuoG [b2283] and nuoF [b2284] and nuoE [b2285] and nuoC [b2286] and nuoB [b2287] and nuoA [b2288] | -
Trimethylamine N-oxide reductase (demethylmenaquinol 8) | 2-demethylmenaquinol-8 + hydron + trimethylamine N-oxide -> 2-demethylmenaquinone-8 + H2O + trimethylammonium | cytoplasm | - | dmsA [b0894] and dmsB [b0895] and dmsC [b0896] | -
NADH dehydrogenase (demethylmenaquinone-8 & 0 protons) | 2-demethylmenaquinone-8 + hydron + NADH(2-) -> 2-demethylmenaquinol-8 + NAD(1-) | cytoplasm | 1.6.5.3 | ndh [b1109] | -
NAD transhydrogenase | NAD(1-) + NADPH(4-) -> NADH(2-) + NADP(3-) | cytoplasm | 1.6.1.1, 1.6.1.2, 1.6.1.3 | sthA [b3962] or (pntB [b1602] and pntA [b1603]) | -
NADH dehydrogenase (menaquinone-8 & 0 protons) | hydron + menaquinone-8 + NADH(2-) -> menaquinol-8 + NAD(1-) | cytoplasm | 1.6.5.3 | ndh [b1109] | -
Dimethyl sulfoxide reductase (Menaquinol 8) | dimethyl sulfoxide + menaquinol-8 -> dimethyl sulfide + H2O + menaquinone-8 | cytoplasm | - | (ynfE [b1587] and ynfF [b1588] and ynfG [b1589] and ynfH [b1590]) or (dmsA [b0894] and dmsB [b0895] and dmsC [b0896]) | -
glycerol-3-phosphate dehydrogenase (menaquinone-8) | sn-glycerol 3-phosphate(2-) + menaquinone-8 -> glycerone phosphate(2-) + menaquinol-8 | cytoplasm | 1.1.99.5 | glpA [b2241] and glpB [b2242] and glpC [b2243] | -
Dimethyl sulfoxide reductase (Menaquinol 8) (periplasm) | menaquinol-8 [cytoplasm] + dimethyl sulfoxide [periplasm] -> menaquinone-8 [cytoplasm] + dimethyl sulfide [periplasm] + H2O [periplasm] | several | - | torZ [b1872] and torY [b1873] | -
Hydrogenase (menaquinone8: 2 protons) (periplasm) | 2 hydron [cytoplasm] + dihydrogen [cytoplasm] + menaquinone-8 [cytoplasm] -> menaquinol-8 [cytoplasm] + 2 hydron [periplasm] | several | 1.18.99.1 | (hyaA [b0972] and hyaB [b0973] and hyaC [b0974]) or (hybC [b2994] and hybB [b2995] and hybA [b2996] and hybO [b2997]) | -
Nitrate reductase (Menaquinol-8) (periplasm) | 2 hydron [cytoplasm] + menaquinol-8 [cytoplasm] + nitrate [cytoplasm] -> H2O [cytoplasm] + menaquinone-8 [cytoplasm] + nitrite [cytoplasm] + 2 hydron [periplasm] | several | - | (narV [b1465] and narW [b1466] and narY [b1467] and narZ [b1468]) or (narG [b1224] and narH [b1225] and narJ [b1226] and narI [b1227]) | -
L-Lactate dehydrogenase (menaquinone) | (S)-lactate + menaquinone-8 -> menaquinol-8 + pyruvate | cytoplasm | 1.1.2.3 | lldD [b3605] or (ykgE [b0306] and ykgF [b0307] and ykgG [b0308]) | -
quinol monooxygenase (menaquinol 8) | menaquinol-8 + 2 dioxygen -> 2 hydron + menaquinone-8 + 2 superoxide | cytoplasm | - | ygiN [b3029] | -
cytochrome oxidase bo3 (ubiquinol-8: 4 protons) (periplasm) | 4 hydron [cytoplasm] + 0.5 dioxygen [cytoplasm] + ubiquinol-8 [cytoplasm] -> H2O [cytoplasm] + ubiquinone-8 [cytoplasm] + 4 hydron [periplasm] | several | - | cyoD [b0429] and cyoC [b0430] and cyoB [b0431] and cyoA [b0432] | -
formate dehydrogenase (quinone-8) (periplasm) | 2 hydron [cytoplasm] + ubiquinone-8 [cytoplasm] + formate [periplasm] -> ubiquinol-8 [cytoplasm] + CO2 [periplasm] + hydron [periplasm] | several | 1.2.2.1 | (fdoI [b3892] and fdoH [b3893] and fdoG [b3894]) or (fdnG [b1474] and fdnH [b1475] and fdnI [b1476]) | -
hydrogenase (ubiquinone-8: 2 protons) (periplasm) | 2 hydron [cytoplasm] + dihydrogen [cytoplasm] + ubiquinone-8 [cytoplasm] -> ubiquinol-8 [cytoplasm] + 2 hydron [periplasm] | several | 1.18.99.1 | (hyaA [b0972] and hyaB [b0973] and hyaC [b0974]) or (hybC [b2994] and hybB [b2995] and hybA [b2996] and hybO [b2997]) or (hycG [b2719] and hycF [b2720] and hycE [b2721] and hycD [b2722] and hycC [b2723] and hycB [b2724]) | -
NADH dehydrogenase (ubiquinone-8 & 3 protons) (periplasm) | 4 hydron [cytoplasm] + NADH(2-) [cytoplasm] + ubiquinone-8 [cytoplasm] -> NAD(1-) [cytoplasm] + ubiquinol-8 [cytoplasm] + 3 hydron [periplasm] | several | 1.6.5.3 | nuoN [b2276] and nuoM [b2277] and nuoL [b2278] and nuoK [b2279] and nuoJ [b2280] and nuoI [b2281] and nuoH [b2282] and nuoG [b2283] and nuoF [b2284] and nuoE [b2285] and nuoC [b2286] and nuoB [b2287] and nuoA [b2288] | -
NADH dehydrogenase (menaquinone-8 & 3 protons) (periplasm) | 4 hydron [cytoplasm] + menaquinone-8 [cytoplasm] + NADH(2-) [cytoplasm] -> menaquinol-8 [cytoplasm] + NAD(1-) [cytoplasm] + 3 hydron [periplasm] | several | 1.6.5.3 | nuoN [b2276] and nuoM [b2277] and nuoL [b2278] and nuoK [b2279] and nuoJ [b2280] and nuoI [b2281] and nuoH [b2282] and nuoG [b2283] and nuoF [b2284] and nuoE [b2285] and nuoC [b2286] and nuoB [b2287] and nuoA [b2288] | -
Trimethylamine N-oxide reductase (menaquinol 8) | hydron + menaquinol-8 + trimethylamine N-oxide -> H2O + menaquinone-8 + trimethylammonium | cytoplasm | - | (dmsA [b0894] and dmsB [b0895] and dmsC [b0896]) or (ynfE [b1587] and ynfF [b1588] and ynfG [b1589] and ynfH [b1590]) | -
NADPH Quinone Reductase (Menaquinone-8) | hydron + menaquinone-8 + NADPH(4-) -> menaquinol-8 + NADP(3-) | cytoplasm | 1.6.99.6 | mdaB [b3028] | -
NADH dehydrogenase (ubiquinone-8 ) | hydron + NADH(2-) + ubiquinone-8 -> NAD(1-) + ubiquinol-8 | cytoplasm | 1.6.5.3 | ndh [b1109] | -
NADPH Quinone Reductase (Ubiquinone-8) | hydron + NADPH(4-) + ubiquinone-8 -> NADP(3-) + ubiquinol-8 | cytoplasm | 1.6.99.6 | mdaB [b3028] | -
NADPH Quinone Reductase (2-Demethylmenaquinone-8) | 2-demethylmenaquinone-8 + hydron + NADPH(4-) -> 2-demethylmenaquinol-8 + NADP(3-) | cytoplasm | 1.6.99.6 | mdaB [b3028] | -
Nitrate reductase (Ubiquinol-8) (periplasm) | 2 hydron [cytoplasm] + nitrate [cytoplasm] + ubiquinol-8 [cytoplasm] -> H2O [cytoplasm] + nitrite [cytoplasm] + ubiquinone-8 [cytoplasm] + 2 hydron [periplasm] | several | 1.7.99.4 | (narV [b1465] and narW [b1466] and narY [b1467] and narZ [b1468]) or (narG [b1224] and narH [b1225] and narJ [b1226] and narI [b1227]) | -
nitrite Reductase (NADH) | 5 hydron + 3 NADH(2-) + nitrite -> 2 H2O + 3 NAD(1-) + ammonium | cytoplasm | 1.7.1.15, 1.7.1.4 | nirB [b3365] and nirD [b3366] | -
thioredoxin reductase (NADPH) | hydron + NADPH(4-) + Oxidized thioredoxin -> NADP(3-) + Reduced thioredoxin | cytoplasm | 1.8.1.9 | (trxA [b3781] and trxB [b0888]) or (trxB [b0888] and trxC [b2582]) | -
pyruvate oxidase | H2O + pyruvate + ubiquinone-8 -> acetate + CO2 + ubiquinol-8 | cytoplasm | 1.2.2.2 | poxB [b0871] | -
glycerol-3-phosphate dehydrogenase (ubiquinone-8) | sn-glycerol 3-phosphate(2-) + ubiquinone-8 -> glycerone phosphate(2-) + ubiquinol-8 | cytoplasm | 1.1.99.5 | (glpA [b2241] and glpB [b2242] and glpC [b2243]) or glpD [b3426] | -
Glucose dehydrogenase (ubiquinone-8 as acceptor) (periplasm) | ubiquinone-8 [cytoplasm] + D-glucopyranose [periplasm] + H2O [periplasm] -> ubiquinol-8 [cytoplasm] + D-gluconate [periplasm] + hydron [periplasm] | several | - | gcd [b0124] or yliI [b0837] | -
L-Lactate dehydrogenase (ubiquinone) | (S)-lactate + ubiquinone-8 -> pyruvate + ubiquinol-8 | cytoplasm | 1.1.2.3 | lldD [b3605] or (ykgE [b0306] and ykgF [b0307] and ykgG [b0308]) | -
D-lactate dehydrogenase | (R)-lactate + ubiquinone-8 -> pyruvate + ubiquinol-8 | cytoplasm | 1.1.2.4 | dld [b2133] | -
quinol monooxygenase (Ubiquinol-8) | 2 dioxygen + ubiquinol-8 -> 2 hydron + 2 superoxide + ubiquinone-8 | cytoplasm | - | ygiN [b3029] | -
succinate dehydrogenase (irreversible) | ubiquinone-8 + succinate(2-) -> fumarate(2-) + ubiquinol-8 | cytoplasm | 1.3.99.1 | sdhC [b0721] and sdhD [b0722] and sdhA [b0723] and sdhB [b0724] | -

Subsystem: Oxidative Phosphorylation